Nucleotide salvage pathway in Helicobacter pylori HP250AFii
Subsystem of AGORA2 Helicobacter pylori HP250AFii, a genome-scale metabolic model of Helicobacter pylori HP250AFii, version 2.01. It holds 3 reactions and 3 genes.
Reactions are grouped by the subsystem they have in other AGORA2 strains.

reaction | equation | compartment | EC | gene rule | PMID
Adenine Phosphoribosyltransferase | Adenine + 5-Phospho-alpha-D-ribose 1-diphosphate => AMP + Diphosphate | cytoplasm | 2.4.2.7, 2.4.2.8 | WP_001006105.1 or HMPREF1438_RS02670 | -
Guanine Phosphoribosyltransferase | Guanine + 5-Phospho-alpha-D-ribose 1-diphosphate => GMP + Diphosphate | cytoplasm | 2.4.2.22, 2.4.2.7, 2.4.2.8 | HMPREF1438_RS03645 | -
Hypoxanthine Phosphoribosyltransferase (Hypoxanthine) | Hypoxanthine + 5-Phospho-alpha-D-ribose 1-diphosphate => IMP + Diphosphate | cytoplasm | 2.4.2.8 | - | -

Genes: WP_001006105.1, HMPREF1438_RS02670, HMPREF1438_RS03645